Cardiolipin Biosynthesis CL(i-13:0/14:0/16:0/a-21:0) (SMP0677027)

Organism: Rattus norvegicus
Category: Metabolite Pathway / Metabolic
Propagated by homology from SMP0231330

Description
Cardiolipin (CL) is an important component of the inner mitochondrial membrane where it constitutes about 20% of the total lipid composition. It is essential for the optimal function of numerous enzymes that are involved in mitochondrial energy metabolism (Wikipedia). Cardiolipin biosynthesis occurs mainly in the mitochondria, but there also exists an alternative synthesis route for CDP-diacylglycerol that takes place in the endoplasmic reticulum. This second route may supplement this pathway. All membrane-localized enzymes are coloured dark green in the image. First, dihydroxyacetone phosphate (or glycerone phosphate) from glycolysis is used by the cytosolic enzyme glycerol-3-phosphate dehydrogenase [NAD(+)] to synthesize sn-glycerol 3-phosphate. Second, the mitochondrial outer membrane enzyme glycerol-3-phosphate acyltransferase esterifies an acyl-group to the sn-1 position of sn-glycerol 3-phosphate to form 1-acyl-sn-glycerol 3-phosphate (lysophosphatidic acid or LPA). Third, the enzyme 1-acyl-sn-glycerol-3-phosphate acyltransferase converts LPA into phosphatidic acid (PA or 1,2-diacyl-sn-glycerol 3-phosphate) by esterifying an acyl-group to the sn-2 position of the glycerol backbone. PA is then transferred to the inner mitochondrial membrane to continue cardiolipin synthesis. Fourth, magnesium-dependent phosphatidate cytidylyltransferase catalyzes the conversion of PA into CDP-diacylglycerol. Fifth, CDP-diacylglycerol--glycerol-3-phosphate 3-phosphatidyltransferase synthesizes phosphatidylglycerophosphate (PGP). Sixth, phosphatidylglycerophosphatase and protein-tyrosine phosphatase dephosphorylates PGP to form phosphatidylglycerol (PG). Last, cardiolipin synthase catalyzes the synthesis of cardiolipin by transferring a phosphatidyl group from a second CDP-diacylglycerol to PG. It requires a divalent metal cation cofactor.

References
PMID 15057822, PMID 22673903, PMID 15489334, PMID 15632090